One subsystem of AGORA2 Helicobacter pylori Hp P 30, a genome-scale metabolic model of Helicobacter pylori Hp P 30, version 2.01: 8 reactions and 8 genes.
Reactions are grouped by the subsystem they have in other AGORA2 strains.

- L-alanine + H+ + Pimeloyl-CoA ⇌ 8-Amino-7-oxononanoate + CO2 + CoA in the cytoplasm. 8-amino-7-oxononanoate synthase (EC 2.3.1.47), no gene assigned.
- 8-Amino-7-oxononanoate + S-Adenosyl-L-methionine ⇌ S-Adenosyl-4-methylthio-2-oxobutanoate + 7,8-Diaminononanoate in the cytoplasm. adenosylmethionine-8-amino-7-oxononanoate transaminase (EC 2.6.1.62), encoded by 992087.3.1612.peg.
- ATP + CO2 + 7,8-Diaminononanoate → ADP + Dethiobiotin + 3 H+ + phosphate in the cytoplasm. dethiobiotin synthase (EC 6.3.3.3), encoded by 992087.3.283.peg.
- S-Adenosyl-L-methionine + Dethiobiotin + Sulfur → Biotin + 5-Deoxyadenosine + H+ + L-methionine in the cytoplasm. Biotin synthase (EC 2.8.1.6), encoded by 992087.3.760.peg.
- d-biotin d-sulfoxide + H+ + NADH → Biotin + H2O + NAD+ in the cytoplasm. Biotin sulfoxide reductase (EC 1.-.-.-), encoded by AYS07_RS01910 or WP_000028291.1.
- d-biotin d-sulfoxide + H+ + NADPH → Biotin + H2O + NADP+ in the cytoplasm. Biotin sulfoxide reductase (EC 1.-.-.-), encoded by AYS07_RS01910 or WP_000028291.1.
- Holocarboxylase (biotin covalent bound to Lys residue of apoC) + ATP + Bicarbonate → ADP + Carboxybiotin-carboxyl-carrier protein + H+ + phosphate in the cytoplasm. biotin-carboxyl-carrier-protein:carbon-dioxide ligase (ADP-forming), encoded by AYS07_RS02090 and unknown gene and AYS07_RS02095 and unknown gene.
- S-Adenosyl-L-methionine + Malonyl-CoA → S-Adenosyl-L-homocysteine + Malonyl-CoA methyl ester in the cytoplasm. Malonyl-CoA methyltransferase BioC (EC 2.1.1.197), encoded by 992087.3.621_2.peg.

Genes: 992087.3.1612.peg, AYS07_RS01910, WP_000028291.1, AYS07_RS02090, AYS07_RS02095, 992087.3.760.peg, 992087.3.283.peg, 992087.3.621_2.peg

Subsystem: Biotin metabolism